Genome-scale model of Yarrowia lipolytica W29 (yhong075-sketch/iyali26_gem): Transport, peroxisome
Organism: Yarrowia lipolytica
49 reactions and 5 genes.

1. octadecanoate (n-C18:0) transport
   stearate [cytoplasm] ⇌ stearate [peroxisome]

2. 4-hydroxy-2-oxoglutarate transport
   4-hydroxy-2-oxoglutarate [cytoplasm] ⇌ 4-hydroxy-2-oxoglutarate [peroxisome]
   MetaNetX MNXR95001

3. acetylcarnitine transport
   O-acetylcarnitine [peroxisome] → O-acetylcarnitine [cytoplasm]
   Rhea 74319, 74320; MetaNetX MNXR95412

4. AKG transporter, peroxisome
   2-oxoglutarate [cytoplasm] ⇌ 2-oxoglutarate [peroxisome]
   Rhea 76231, 76232; MetaNetX MNXR95663

5. aspartate-glutamate transporter
   L-aspartate [cytoplasm] + L-glutamate [peroxisome] ⇌ L-glutamate [cytoplasm] + L-aspartate [peroxisome]
   Rhea 76307, 76308; MetaNetX MNXR96083

6. carnitine transport
   (R)-carnitine [cytoplasm] → (R)-carnitine [peroxisome]
   Rhea 34959, 34960; MetaNetX MNXR96906

7. carnitine-acetylcarnitine carrier
   (R)-carnitine [cytoplasm] + O-acetylcarnitine [peroxisome] → O-acetylcarnitine [cytoplasm] + (R)-carnitine [peroxisome]
   Rhea 49912, 49913; MetaNetX MNXR190832

8. CO2 transport
   CO2 [cytoplasm] ⇌ CO2 [peroxisome]
   Rhea 74891, 74892; MetaNetX MNXR96810

9. coenzyme A transport
   CoA [peroxisome] ⇌ CoA [cytoplasm]
   MetaNetX MNXR96815

10. diphosphate transport
   diphosphate [cytoplasm] ⇌ diphosphate [peroxisome]
   MetaNetX MNXR103112

11. decanoate (n-C10:0) transport, cytoplasm-peroxisome
   decanoate [cytoplasm] ⇌ decanoate [peroxisome]
   Genes: YALI1_C05386g [YALI1C05386g]
   MetaNetX MNXR97181

12. laurate (n-C12:0) transport, cytoplasm-peroxisome
   laurate [cytoplasm] ⇌ laurate [peroxisome]
   Genes: YALI1_C05386g [YALI1C05386g]

13. myristate (n-C14:0) transport, cytoplasm-peroxisome
   myristate [cytoplasm] ⇌ myristate [peroxisome]
   Genes: YALI1_C05386g [YALI1C05386g]

14. palmitate (n-C16:0) transport, cytoplasm-peroxisome
   palmitate [cytoplasm] ⇌ palmitate [peroxisome]
   Genes: YALI1_C05386g [YALI1C05386g]

15. palmitoleate (n-C16:1) transport, cytoplasm-peroxisome
   palmitoleate [cytoplasm] ⇌ palmitoleate [peroxisome]
   Genes: YALI1_C05386g [YALI1C05386g]

16. octanoate (n-C8:0) transport, cytoplasm-peroxisome
   octanoate [cytoplasm] ⇌ octanoate [peroxisome]
   Genes: YALI1_C05386g [YALI1C05386g]
   Rhea 29759, 29760; MetaNetX MNXR99126

17. glyoxylate transport
   glyoxylate [cytoplasm] ⇌ glyoxylate [peroxisome]
   Rhea 29723, 29724; MetaNetX MNXR100306

18. L-erythro-4-hydroxyglutamate transport
   erythro-4-hydroxy-L-glutamic acid [cytoplasm] ⇌ erythro-4-hydroxy-L-glutamic acid [peroxisome]
   MetaNetX MNXR97841

19. NMN transport
   NMN [cytoplasm] ⇌ NMN [peroxisome]

20. O2 transport
   oxygen [cytoplasm] ⇌ oxygen [peroxisome]
   MetaNetX MNXR102090

21. oxidized thioredoxin transport
   TRX1-disulphide [cytoplasm] ⇌ TRX1-disulphide [peroxisome]
   MetaNetX MNXR146577

22. reduced thioredoxin transport
   TRX1 [cytoplasm] ⇌ TRX1 [peroxisome]
   MetaNetX MNXR104924

23. tyrosine transport
   L-tyrosine [cytoplasm] ⇌ L-tyrosine [peroxisome]
   Rhea 68572, 68573; MetaNetX MNXR105002

24. water diffusion
   H2O [cytoplasm] ⇌ H2O [peroxisome]

25. fatty acyl-CoA transport via ABC system (C12:0)
   H2O [cytoplasm] + ATP [cytoplasm] + lauroyl-CoA [cytoplasm] → phosphate [cytoplasm] + ADP [cytoplasm] + lauroyl-CoA [peroxisome]
   Genes: YALI1_D05320g [YALI1D05320g] and COBRAProtein888 [YALI1A06361g]

26. fatty acyl-CoA transport via ABC system (C14:0)
   H2O [cytoplasm] + ATP [cytoplasm] + myristoyl-CoA [cytoplasm] → phosphate [cytoplasm] + ADP [cytoplasm] + myristoyl-CoA [peroxisome]
   Genes: YALI1_D05320g [YALI1D05320g] and COBRAProtein888 [YALI1A06361g]

27. fatty acyl-CoA transport via ABC system (C16:0)
   H2O [cytoplasm] + ATP [cytoplasm] + palmitoyl-CoA [cytoplasm] → phosphate [cytoplasm] + ADP [cytoplasm] + palmitoyl-CoA [peroxisome]
   Genes: YALI1_D05320g [YALI1D05320g] and COBRAProtein888 [YALI1A06361g]

28. fatty acyl-CoA transport via ABC system (C16:1)
   H2O [cytoplasm] + ATP [cytoplasm] + palmitoleoyl-CoA [cytoplasm] → phosphate [cytoplasm] + ADP [cytoplasm] + palmitoleoyl-CoA [peroxisome]
   Genes: YALI1_D05320g [YALI1D05320g] and COBRAProtein888 [YALI1A06361g]

29. Hexadecenoyl-CoA transport, EC 5.3.3.8
   Hexadecenoyl-CoA [cytoplasm] ⇌ palmitoleoyl-CoA [peroxisome]
   MetaNetX MNXR135836

30. fatty acyl-CoA transport via ABC system (C18:0)
   H2O [cytoplasm] + ATP [cytoplasm] + stearoyl-CoA [cytoplasm] → phosphate [cytoplasm] + ADP [cytoplasm] + stearoyl-CoA [peroxisome]
   Genes: YALI1_D05320g [YALI1D05320g] and COBRAProtein888 [YALI1A06361g]

31. fatty acyl-CoA transport via ABC system (C18:1)
   H2O [cytoplasm] + ATP [cytoplasm] + oleoyl-CoA [cytoplasm] → phosphate [cytoplasm] + ADP [cytoplasm] + oleoyl-CoA [peroxisome]
   Genes: YALI1_D05320g [YALI1D05320g] and COBRAProtein888 [YALI1A06361g]

32. fatty acyl-CoA transport via ABC system (C20:0)
   H2O [cytoplasm] + ATP [cytoplasm] + icosanoyl-CoA [cytoplasm] → H+_p+1 [cytoplasm] + phosphate [cytoplasm] + ADP [cytoplasm] + icosanoyl-CoA [peroxisome]
   Genes: YALI1_D05320g [YALI1D05320g] and COBRAProtein888 [YALI1A06361g]

33. H+ diffusion
   H+_p+1 [cytoplasm] ⇌ H+_p+1 [peroxisome]
   MetaNetX MNXR02

34. ADP/ATP transporter
   H+_p+1 [peroxisome] + ATP [cytoplasm] + ADP [peroxisome] → H+_p+1 [cytoplasm] + ADP [cytoplasm] + ATP [peroxisome]
   Genes: YALI1_E03623g [YALI1E03623g]
   Rhea 34999, 35000; MetaNetX MNXR96123

35. Acetate transport
   Acetate [peroxisome] + H+_p+1 [cytoplasm] ⇌ acetate [cytoplasm]
   MetaNetX MNXR198283

36. AMP/ATP transporter
   H+_p+1 [peroxisome] + ATP [cytoplasm] + AMP [peroxisome] → H+_p+1 [cytoplasm] + AMP [cytoplasm] + ATP [peroxisome]
   Genes: YALI1_E03623g [YALI1E03623g]

37. fatty acyl-CoA transport via ABC system (C22:0)
   H2O [cytoplasm] + ATP [cytoplasm] + docosanoyl-CoA [cytoplasm] → phosphate [cytoplasm] + ADP [cytoplasm] + docosanoyl-CoA [peroxisome]
   Genes: YALI1_D05320g [YALI1D05320g] and COBRAProtein888 [YALI1A06361g]

38. fatty acyl-CoA transport via ABC system (C24:0)
   H2O [cytoplasm] + ATP [cytoplasm] + tetracosanoyl-CoA [cytoplasm] → phosphate [cytoplasm] + ADP [cytoplasm] + tetracosanoyl-CoA [peroxisome]
   Genes: YALI1_D05320g [YALI1D05320g] and COBRAProtein888 [YALI1A06361g]

39. fatty acyl-CoA transport via ABC system (C26:0)
   H2O [cytoplasm] + ATP [cytoplasm] + hexacosanoyl-CoA [cytoplasm] → phosphate [cytoplasm] + ADP [cytoplasm] + hexacosanoyl-CoA [peroxisome]
   Genes: YALI1_D05320g [YALI1D05320g] and COBRAProtein888 [YALI1A06361g]

40. butyrate (n-C4:0) transport, cytoplasm-peroxisome
   butyrate [cytoplasm] ⇌ butyrate [peroxisome]
   Genes: YALI1_C05386g [YALI1C05386g]
   Rhea 45248, 45249; MetaNetX MNXR96352

41. hexanoate (n-C6:0) transport, cytoplasm-peroxisome
   hexanoate [cytoplasm] ⇌ hexanoate [peroxisome]
   Genes: YALI1_C05386g [YALI1C05386g] or YALI1_E20016g [YALI1E20016g]
   MetaNetX MNXR100750

42. octadecenoate (n-C18:1) transport, cytoplasm-peroxisome
   oleate [cytoplasm] ⇌ oleate [peroxisome]
   Genes: YALI1_C05386g [YALI1C05386g]

43. fatty acyl-CoA transport via ABC system (C18:2)
   H2O [cytoplasm] + ATP [cytoplasm] + linoleoyl-CoA [cytoplasm] → phosphate [cytoplasm] + ADP [cytoplasm] + linoleoyl-CoA [peroxisome]
   Genes: YALI1_D05320g [YALI1D05320g] and COBRAProtein888 [YALI1A06361g]
   MetaNetX MNXR190978

44. octadecenoate (n-C18:1) transport, cytoplasm-peroxisome
   linoleate [cytoplasm] ⇌ linoleate [peroxisome]
   Genes: YALI1_C05386g [YALI1C05386g]

45. Glycolate transport
   Glycolate [cytoplasm] ⇌ Glycolate [peroxisome]
   Rhea 29447, 29448; MetaNetX MNXR145094

46. Glycolate transport
   hydrogen peroxide [cytoplasm] ⇌ Hydrogen peroxide [peroxisome]
   Rhea 74375, 74376; MetaNetX MNXR98640

47. citrate/isocitrate antiport
   citrate [cytoplasm] + isocitrate [peroxisome] ⇌ citrate [peroxisome] + isocitrate [cytoplasm]
   KEGG R01324; MetaNetX MNXR96755

48. citrate/malate antiport
   citrate [peroxisome] + (S)-malate [cytoplasm] ⇌ citrate [cytoplasm] + (S)-malate [peroxisome]
   Rhea 72483, 72484; MetaNetX MNXR96753

49. malate/oxaloacetate shuttle
   oxaloacetate [cytoplasm] + (S)-malate [peroxisome] ⇌ oxaloacetate [peroxisome] + (S)-malate [cytoplasm]
   MetaNetX MNXR101346

Genes: YALI1_E03623g, YALI1_C05386g, YALI1_D05320g, COBRAProtein888, YALI1_E20016g